One subsystem of ectocyc_23_juillet_correct_with_REVERSE (sthiele/pyasp), a genome-scale metabolic model of an organism or community that the file does not name: 3 reactions.
The model file names no subsystems; reactions are grouped by the subsystem or pathway that their identifiers have in BiGG, VMH, KEGG or MetaCyc, so a group may be only a fragment of its pathway.

1. RXN-9243
   6-methoxy-3-methyl-2-all-trans-nonaprenyl-1,4-benzoquinol: C53H82O3 + oxygen: O2 + a reduced electron acceptor: => 3-demethylubiquinol-9: C53H82O4 + H2O: H2O + an oxidized electron acceptor:  (CCO-CYTOSOL)

2. RXN-9241
   2 H+: H + 2-methoxy-6-(all-trans-nonaprenyl)phenol: C52H80O2 + oxygen: O2 => 2-methoxy-6-all trans-nonaprenyl-2-methoxy-1,4-benzoquinol: C52H80O3 + H2O: H2O  (CCO-CYTOSOL)

3. RXN-9242
   2-methoxy-6-all trans-nonaprenyl-2-methoxy-1,4-benzoquinol: C52H80O3 + S-adenosyl-L-methionine: C15H23N6O5S => H+: H + 6-methoxy-3-methyl-2-all-trans-nonaprenyl-1,4-benzoquinol: C53H82O3 + S-adenosyl-L-homocysteine: C14H20N6O5S  (CCO-CYTOSOL)

Subsystem: ubiquinol-9 biosynthesis (prokaryotic)